One subsystem of filtered-Reactions.tbl (DriesClose/Validation-PaRMMoSaHN), a genome-scale metabolic model of an organism or community that the file does not name: 3 reactions and 1 gene.

- S-Adenosyl-L-methionine + Demethylphylloquinone -> H+ + S-Adenosyl-homocysteine + Vitamin K1 in the cytosol. rxn04674 (EC 2.1.1.163), encoded by EGBHEG_02625.
- S-Adenosyl-L-methionine + 2-Demethylmenaquinol 8 -> H+ + S-Adenosyl-homocysteine + Menaquinol 8 in the cytosol. S-adenosylmethione:2-demthylmenaquinole methyltransferase (menaquinone 8) (EC 2.1.1.163), encoded by EGBHEG_02625.
- S-Adenosyl-L-methionine + 2-[(2E,6E,10E,14E,18E)-3,7,11,15,19,23-hexamethyltetracosa-2,6,10,14,18,22-hexaen-1-yl]naphthalene-1,4-diol -> H+ + S-Adenosyl-homocysteine + Menaquinol6 in the cytosol. RXN-9220 (EC 2.1.1.163), encoded by EGBHEG_02625.

Subsystem: menaquinol-11 biosynthesis